Ubiquinone and other terpenoid-quinone biosynthesis in Escherichia coli O157 H7 str EC4042
Subsystem of AGORA2 Escherichia coli O157 H7 str EC4042, a genome-scale metabolic model of Escherichia coli O157 H7 str EC4042, version 2.01. It holds 27 reactions and 17 genes.

- 2-Octaprenyl-3-methyl-6-methoxy-1,4-benzoquinone + NADPH + O2 => H2O + NADP+ + 2-Octaprenyl-3-methyl-5-hydroxy-6-methoxy-1,4-benzoquinone in the cytosol. oxidoreductase (EC 1.14.13.-), encoded by 444449.5.5526_16.peg. MetaNetX MNXR60025.
- S-Adenosyl-L-methionine + 2-Octaprenyl-3-methyl-5-hydroxy-6-methoxy-1,4-benzoquinone <=> S-Adenosyl-L-homocysteine + Ubiquinone-8 in the cytosol. 3-demethylubiquinone-9 3-o-methyltransferase (EC 2.1.1.64), encoded by 444449.5.1504_11.peg or 444449.5.1504_11.peg. MetaNetX MNXR85363.
- S-Adenosyl-L-homocysteine + Menaquinol 7 + NADP+ => 2-Demethylmenaquinone 7 + S-Adenosyl-L-methionine + NADPH in the cytosol. S-adenosylmethione,2-demthylmenaquinone methyltransferase (menaquinone 7), no gene assigned. MetaNetX MNXR93929.
- 2-Demethylmenaquinone 7 + CO2 + NADH + Diphosphate => 1,4-Dihydroxy-2-naphthoate + all-trans-Heptaprenyl diphosphate + NAD+ in the cytosol. 1,4-dihydroxy-2-naphthoate polyprenyltransferase (EC 2.5.1.74), no gene assigned. MetaNetX MNXR79883.
- 1,4-Dihydroxy-2-naphthoate + all-trans-Octaprenyl diphosphate => 2-Demethylmenaquinone 8 + CO2 + H+ + Diphosphate in the cytosol. 1,4-dihydroxy-2-naphthoate octaprenyltransferase, encoded by 444449.5.3417.peg.
- 2-Demethylmenaquinone 8 + S-Adenosyl-L-methionine <=> S-Adenosyl-L-homocysteine + H+ + Menaquinone 8 in the cytosol. S-adenosylmethione:2-demthylmenaquinone methyltransferase (menaquinone 8), encoded by 444449.5.3310.peg. MetaNetX MNXR68360.
- 1,4-Dihydroxy-2-naphthoate + H+ + all-trans-Octaprenyl diphosphate => 2-Demethylmenaquinol 8 + CO2 + Diphosphate in the cytosol. 1,4-dihydroxy-2-naphthoate octaprenyltransferase (EC 2.5.1.74), no gene assigned. MetaNetX MNXR55224.
- 2-Demethylmenaquinol 8 + S-Adenosyl-L-methionine => S-Adenosyl-L-homocysteine + H+ + Menaquinol 8 in the cytosol. S-adenosylmethione:2-demthylmenaquinole methyltransferase (menaquinone 8) (EC 2.1.1.163), no gene assigned. MetaNetX MNXR710.
- 2-Octaprenyl-3-methyl-5-hydroxy-6-methoxy-1,4-benzoquinol + S-Adenosyl-L-methionine => S-Adenosyl-L-homocysteine + H+ + Ubiquinol-8 in the cytosol. 3-Dimethylubiquinonol 3-methyltransferase (EC 2.1.1.64), no gene assigned. MetaNetX MNXR1632.
- 2-Octaprenyl-6-hydroxyphenol + S-Adenosyl-L-methionine => 2-Octaprenyl-6-methoxyphenol + S-Adenosyl-L-homocysteine + H+ in the cytosol. 2-octaprenyl-6-hydroxyphenol methylase (EC 2.1.1.222, 2.1.1.64), encoded by 444449.5.1504_11.peg or 444449.5.1504_11.peg. MetaNetX MNXR3953.
- 2-Octaprenyl-6-methoxyphenol + O2 => 2-Octaprenyl-6-methoxy-1,4-benzoquinone + H2O in the cytosol. 2-octaprenyl-6-methoxyphenol hydroxylase (EC 1.14.13.-), encoded by 444449.5.2280.peg. MetaNetX MNXR80794.
- 2-Octaprenyl-6-methoxyphenol + 2 ATP + 3 H2O + NAD+ => 2-Octaprenyl-6-methoxy-1,4-benzoquinol + 2 ADP + 3 H+ + NADH + 2 phosphate in the cytosol. 2-octaprenyl-6-methoxyphenol hydroxylase (anaerobic) (EC 1.14.13.-), no gene assigned.
- 2-Octaprenyl-6-methoxy-1,4-benzoquinol + S-Adenosyl-L-methionine => 2-Octaprenyl-3-methyl-6-methoxy- 1,4-benzoquinol + S-Adenosyl-L-homocysteine + H+ in the cytosol. 2-Octaprenyl-6-methoxy-benzoquinol methylase (EC 2.1.1.201), no gene assigned. MetaNetX MNXR69584.
- 2-Octaprenyl-3-methyl-6-methoxy- 1,4-benzoquinol + 2 ATP + 3 H2O + NAD+ => 2-Octaprenyl-3-methyl-5-hydroxy-6-methoxy-1,4-benzoquinol + 2 ADP + 3 H+ + NADH + 2 phosphate in the cytosol. 2-Octaprenyl-3-methyl-6-methoxy-1,4-benzoquinol hydroxylase (anaerobic) (EC 1.14.13.-), no gene assigned. MetaNetX MNXR69587.
- chorismate => 4-hydroxybenzoate + Pyruvate in the cytosol. Chorismate pyruvate lyase (EC 4.1.3.40), encoded by 444449.5.3532_1.peg. MetaNetX MNXR1161.
- 4-hydroxybenzoate + all-trans-Octaprenyl diphosphate => 3-Octaprenyl-4-hydroxybenzoate + Diphosphate in the cytosol. Hydroxybenzoate octaprenyltransferase (EC 2.5.1.39), encoded by 444449.5.3533_4.peg. MetaNetX MNXR55621.
- 3-Octaprenyl-4-hydroxybenzoate + H+ => 2-Octaprenylphenol + CO2 in the cytosol. Octaprenyl-hydroxybenzoate decarboxylase (EC 4.1.1.-), encoded by 444449.5.3318_6.peg. MetaNetX MNXR3978.
- 2-Octaprenylphenol + 2 ATP + 3 H2O + NAD+ => 2-Octaprenyl-6-hydroxyphenol + 2 ADP + 3 H+ + NADH + 2 phosphate in the cytosol. 2-Octaprenylphenol hydroxylase (anaerobic), no gene assigned. MetaNetX MNXR3981.
- 2-Oxoglutarate + H+ + Isochorismate <=> 2-Succinyl-6-hydroxy-2,4-cyclohexadiene-1-carboxylate + CO2 + Pyruvate in the cytosol. 2 succinyl 6 hydroxy 2 4 cyclohexadiene 1 carboxylate synthase (EC 4.2.99.20, 2.2.1.9), no gene assigned. MetaNetX MNXR27537.
- 2-Succinyl-6-hydroxy-2,4-cyclohexadiene-1-carboxylate => H2O + o-Succinylbenzoate in the cytosol. O-succinylbenzoate-CoA synthase (EC 4.2.1.-), encoded by 444449.5.1542.peg. MetaNetX MNXR4945.
- ATP + CoA + o-Succinylbenzoate => AMP + Diphosphate + O-Succinylbenzoyl-CoA in the cytosol. o-succinylbenzoate-CoA ligase (EC 6.2.1.26), encoded by 444449.5.1541.peg. MetaNetX MNXR4944.
- H+ + O-Succinylbenzoyl-CoA => 1,4-Dihydroxy-2-naphthoyl-CoA + H2O in the cytosol. 1,4-dihydroxy-2-naphthoyl-CoA synthase, encoded by ECH74042_RS18430.
- 1,4-Dihydroxy-2-naphthoyl-CoA + H2O => CoA + 1,4-Dihydroxy-2-naphthoate + H+ in the cytosol. 1,4-dihydroxy-2-naphthoyl-CoA hydrolase, encoded by 444449.5.625.peg.
- O-Succinylbenzoyl-CoA => CoA + 1,4-Dihydroxy-2-naphthoate in the cytosol. naphthoate synthase (EC 4.1.3.36), encoded by 444449.5.1543.peg. MetaNetX MNXR3857.
- chorismate <=> Isochorismate in the cytosol. isochorismate synthase (EC 5.4.99.6), encoded by 444449.5.1546.peg or 444449.5.5455.peg. MetaNetX MNXR3070.
- 2-Oxoglutarate + H+ + Isochorismate => 2-Succinyl-5-enolpyruvyl-6-hydroxy-3-cyclohexene-1-carboxylate + CO2 in the cytosol. 2-succinyl-5-enolpyruvyl-6-hydroxy-3-cyclohexene-1-carboxylic-acid synthase (EC 2.2.1.9), encoded by 444449.5.1545.peg. MetaNetX MNXR57284.
- 2-Succinyl-5-enolpyruvyl-6-hydroxy-3-cyclohexene-1-carboxylate => 2-Succinyl-6-hydroxy-2,4-cyclohexadiene-1-carboxylate + Pyruvate in the cytosol. 2-succinyl-6-hydroxy-2,4-cyclohexadiene-1-carboxylate synthase (EC 4.2.99.20), encoded by 444449.5.1544.peg. MetaNetX MNXR57288.

Genes: 444449.5.5526_16.peg, 444449.5.2280.peg, 444449.5.3310.peg, 444449.5.3532_1.peg, 444449.5.3417.peg, ECH74042_RS18430, 444449.5.1504_11.peg, 444449.5.3533_4.peg, 444449.5.1546.peg, 444449.5.5455.peg, 444449.5.625.peg, 444449.5.1543.peg, 444449.5.3318_6.peg, 444449.5.1545.peg, 444449.5.1544.peg, 444449.5.1541.peg, 444449.5.1542.peg